One subsystem of 23_shewanella_colwelliana_gca_001735525 (hariszaf/metabolic_toy_model), a genome-scale metabolic model of an organism or community that the file does not name: 3 reactions and 8 genes.
The model file names no subsystems; reactions are grouped by the subsystem or pathway that their identifiers have in BiGG, VMH, KEGG or MetaCyc, so a group may be only a fragment of its pathway.

- ATP + Glycerol -> ADP + H+ + Glycerol-3-phosphate in the cytosol. ATP:glycerol 3-phosphotransferase (EC 2.7.1.30), encoded by ENSB:LwFyFWLCw78GQhH or ENSB:CJLS4njsqHYswtB.
- NAD + Glycerol <-> NADH + H+ + D-Glyceraldehyde in the cytosol. Glycerol:NAD+ oxidoreductase (EC 1.1.1.-, 1.1.1.1, 1.1.1.21), encoded by ENSB:3C6sEawVKC8x6zz or ENSB:JawALSFmf_dwHxc or ENSB:9HXfs8MkvGIgCUU.
- H2O + NAD + D-Glyceraldehyde -> NADH + 2 H+ + Glycerate in the cytosol. D-Glyceraldehyde:NAD+ oxidoreductase (EC 1.2.1.3), encoded by ENSB:ShoHgm6_FhguISo or ENSB:eb0F6keV06T4D-V or ENSB:ULdsIdBAMguiZvr.

Genes: ENSB:LwFyFWLCw78GQhH, ENSB:CJLS4njsqHYswtB, ENSB:3C6sEawVKC8x6zz, ENSB:JawALSFmf_dwHxc, ENSB:9HXfs8MkvGIgCUU, ENSB:ShoHgm6_FhguISo, ENSB:eb0F6keV06T4D-V, ENSB:ULdsIdBAMguiZvr

Subsystem: Glycerolipid metabolism